One subsystem of metacyc_16_0_correct_with_REVERSE (sthiele/pyasp), a genome-scale metabolic model of an organism or community that the file does not name: 3 reactions.
The model file names no subsystems; reactions are grouped by the subsystem or pathway that their identifiers have in BiGG, VMH, KEGG or MetaCyc, so a group may be only a fragment of its pathway.

1. humulene cyclase
   (2E,6E)-farnesyl diphosphate: C15H25O7P2 → alpha-humulene: C15H24 + diphosphate: HO7P2  (CCO-CYTOSOL)

2. CYP71BA1
   alpha-humulene: C15H24 + NADPH: C21H26N7O17P3 + oxygen: O2 + H+: H → 10-hydroxy-alpha-humulene: C15H24O + NADP+: C21H25N7O17P3 + H2O: H2O  (CCO-CYTOSOL)

3. 10-hydroxy-alpha-humulene:NAD+ oxidoreductase
   10-hydroxy-alpha-humulene: C15H24O + NAD+: C21H26N7O14P2 → zerumbone: C15H22O + NADH: C21H27N7O14P2 + H+: H  (CCO-CYTOSOL)

Subsystem: zerumbone biosynthesis